Cardiolipin Biosynthesis CL(14:0/20:0/20:3(5Z,8Z,11Z)/20:4(8Z,11Z,14Z,17Z)) (SMP0083310, PW084328)

Organism: Caenorhabditis elegans
Category: Metabolite Pathway / Metabolic

Description
Cardiolipin (CL) is an important component of the inner mitochondrial membrane where it constitutes about 20% of the total lipid composition. It is essential for the optimal function of numerous enzymes that are involved in mitochondrial energy metabolism (Wikipedia). Cardiolipin biosynthesis occurs mainly in the mitochondria, but there also exists an alternative synthesis route for CDP-diacylglycerol that takes place in the endoplasmic reticulum. This second route may supplement this pathway. All membrane-localized enzymes are coloured dark green in the image. First, dihydroxyacetone phosphate (or glycerone phosphate) from glycolysis is used by the cytosolic enzyme glycerol-3-phosphate dehydrogenase [NAD(+)] to synthesize sn-glycerol 3-phosphate. Second, the mitochondrial outer membrane enzyme glycerol-3-phosphate acyltransferase esterifies an acyl-group to the sn-1 position of sn-glycerol 3-phosphate to form 1-acyl-sn-glycerol 3-phosphate (lysophosphatidic acid or LPA). Third, the enzyme 1-acyl-sn-glycerol-3-phosphate acyltransferase converts LPA into phosphatidic acid (PA or 1,2-diacyl-sn-glycerol 3-phosphate) by esterifying an acyl-group to the sn-2 position of the glycerol backbone. PA is then transferred to the inner mitochondrial membrane to continue cardiolipin synthesis. Fourth, magnesium-dependent phosphatidate cytidylyltransferase catalyzes the conversion of PA into CDP-diacylglycerol. Fifth, CDP-diacylglycerol--glycerol-3-phosphate 3-phosphatidyltransferase synthesizes phosphatidylglycerophosphate (PGP). Sixth, phosphatidylglycerophosphatase and protein-tyrosine phosphatase dephosphorylates PGP to form phosphatidylglycerol (PG). Last, cardiolipin synthase catalyzes the synthesis of cardiolipin by transferring a phosphatidyl group from a second CDP-diacylglycerol to PG.

Steps
1. NADH + Dihydroxyacetone phosphate + Hydrogen Ion => NAD + Glycerol 3-phosphate; catalyst: Glycerol-3-phosphate dehydrogenase [NAD(+)], cytoplasmic (gpdh-2)
2. Tetradecanoyl-CoA + Glycerol 3-phosphate => Coenzyme A + LPA(14:0/0:0); catalyst: Probable glycerol-3-phosphate acyltransferase, mitochondrial (acl-6)
3. Eicosanoyl-CoA + LPA(14:0/0:0) => Coenzyme A + PA(14:0/20:0); catalyst: Putative 1-acyl-sn-glycerol-3-phosphate acyltransferase acl-1 (acl-1)
4. Transport: PA(14:0/20:0) [Mitochondrial Outer Membrane] => PA(14:0/20:0) [Mitochondrial Inner Membrane]
5. PA(14:0/20:0) + Cytidine triphosphate => CDP-DG(14:0/20:0) + Pyrophosphate; catalyst: Phosphatidate cytidylyltransferase (cdgs-1); EC 2.7.7.41
6. CDP-DG(14:0/20:0) + Glycerol 3-phosphate => Cytidine monophosphate + PGP(14:0/20:0); catalyst: CDP-diacylglycerol--glycerol-3-phosphate 3-phosphatidyltransferase (pgs-1); EC 2.7.8.5
7. Water + PGP(14:0/20:0) => PG(14:0/20:0) + Phosphate; catalyst: Uncharacterized protein (F13D11.3)
8. CDP-DG(20:3(5Z,8Z,11Z)/20:4(8Z,11Z,14Z,17Z)) + PG(14:0/20:0) => Cytidine monophosphate + CL(14:0/20:0/20:3(5Z,8Z,11Z)/20:4(8Z,11Z,14Z,17Z)); catalyst: Probable cardiolipin synthase (CMP-forming) (crls-1)

Linked pathways
Glycolysis via Dihydroxyacetone phosphate

Proteins
Probable glycerol-3-phosphate dehydrogenase 2 (gpdh-2, P34517); Probable cardiolipin synthase (CMP-forming) (crls-1, O01916); Uncharacterized protein (F13D11.3, Q19388); CDP-diacylglycerol--glycerol-3-phosphate 3-phosphatidyltransferase (pgs-1, Q9BL79); Phosphatidate cytidylyltransferase (cdgs-1, P53439); Putative 1-acyl-sn-glycerol-3-phosphate acyltransferase acl-1 (acl-1, Q93841); Probable glycerol-3-phosphate acyltransferase, mitochondrial (acl-6, Q22949)

Metabolites
CDP-DG(14:0/20:0); CDP-DG(20:3(5Z,8Z,11Z)/20:4(8Z,11Z,14Z,17Z)); CL(14:0/20:0/20:3(5Z,8Z,11Z)/20:4(8Z,11Z,14Z,17Z)); Coenzyme A; Cytidine monophosphate; Cytidine triphosphate; Dihydroxyacetone phosphate; Eicosanoyl-CoA; Glycerol 3-phosphate; Hydrogen Ion; LPA(14:0/0:0); NAD; NADH; PA(14:0/20:0); PG(14:0/20:0); PGP(14:0/20:0); Phosphate; Pyrophosphate; Tetradecanoyl-CoA; Water

References
PMID 22409430, PMID 28978773, PMID 26121959, PMID 7906398, PMID 9851916, PMID 24449268